AGORA 1.03 Faecalibacterium prausnitzii L2-6: Peptide metabolism
Organism: Faecalibacterium prausnitzii L2-6
18 reactions and 1 gene.

reaction | equation | compartment | EC | gene rule | PMID
Hydrolysis of L-alanyl-L-aspartate | L-alanyl-L-aspartate + H2O ⇌ L-alanine + L-aspartate(1-) | cytosol | - | 718252.3.peg.2853 | -
Hydrolysis of L-alanyl-L-glutamine | L-alanyl-L-glutamine + H2O ⇌ L-alanine + L-glutamine | cytosol | - | 718252.3.peg.2853 | -
Hydrolysis of L-alanyl-L-glutamate | L-alanyl-L-glutamate + H2O ⇌ L-alanine + L-glutamate(1-) | cytosol | - | 718252.3.peg.2853 | -
Hydrolysis of L-alanylglycine | L-alanylglycine + H2O ⇌ L-alanine + Glycine | cytosol | - | 718252.3.peg.2853 | -
Hydrolysis of L-alanyl-L-histidine | L-alanyl-L-histidine + H2O ⇌ L-alanine + L-histidine | cytosol | - | 718252.3.peg.2853 | -
Hydrolysis of L-alanyl-L-leucine | L-alanyl-L-leucine + H2O ⇌ L-alanine + L-leucine | cytosol | - | 718252.3.peg.2853 | -
Hydrolysis of L-alanyl-L-threonine | L-alanyl-L-threonine + H2O ⇌ L-alanine + L-threonine | cytosol | - | 718252.3.peg.2853 | -
Hydrolysis of L-methionyl-L-alanine | H2O + L-methionyl-L-alanine ⇌ L-alanine + L-methionine | cytosol | - | 718252.3.peg.2853 | -
Hydrolysis of Glycyl-L-methionine | Glycyl-L-methionine + H2O ⇌ Glycine + L-methionine | cytosol | - | 718252.3.peg.2853 | -
Hydrolysis of Glycyl-L-asparagine | Glycyl-L-asparagine + H2O ⇌ L-asparagine + Glycine | cytosol | - | 718252.3.peg.2853 | -
Hydrolysis of Glycyl-L-aspartate | Glycyl-L-aspartate + H2O ⇌ L-aspartate(1-) + Glycine | cytosol | - | 718252.3.peg.2853 | -
Hydrolysis of Glycyl-L-glutamine | Glycyl-L-glutamine + H2O ⇌ L-glutamine + Glycine | cytosol | - | 718252.3.peg.2853 | -
Hydrolysis of Glycyl-L-glutamate | Glycyl-L-glutamate + H2O ⇌ L-glutamate(1-) + Glycine | cytosol | - | 718252.3.peg.2853 | -
Hydrolysis of Glycylleucine | Glycylleucine + H2O ⇌ Glycine + L-leucine | cytosol | 3.4.11.2 | 718252.3.peg.2853 | -
Hydrolysis of Glycylphenylalanine | Glycylphenylalanine + H2O ⇌ Glycine + L-phenylalanine | cytosol | 3.4.11.2, 3.4.13 | 718252.3.peg.2853 | -
Hydrolysis of Prolylglycine | Glycylproline + H2O ⇌ Glycine + L-proline | cytosol | 3.4.13.18 | 718252.3.peg.2853 | -
Hydrolysis of Glycyl-L-tyrosine | Glycyl-L-tyrosine + H2O ⇌ Glycine + L-tyrosine | cytosol | - | 718252.3.peg.2853 | -
Gly-Cys aminopeptidase | Gly-Cys + H2O → L-cysteine + Glycine | cytosol | - | 718252.3.peg.2853 | -